Folate biosynthesis in Lacticaseibacillus rhamnosus
Subsystem of Lactobacillus rhamnosus strain Lrh44 (Tjmoutinho/Lactobacillus), a genome-scale metabolic model of Lacticaseibacillus rhamnosus. It holds 4 reactions and 2 genes.
The model file names no subsystems; reactions are grouped by the subsystem or pathway that their identifiers have in BiGG, VMH, KEGG or MetaCyc, so a group may be only a fragment of its pathway.

1. 5,6,7,8-tetrahydrobiopterin:NAD+ oxidoreductase (rxn01313_c), EC 1.5.1.34, 1.6.99.7
   NADH + H+ + Dihydrobiopterin <-> NAD + Tetrahydrobiopterin  (cytosol)
   Genes: 47715_._173_._peg_._611

2. 5,6,7,8-tetrahydrobiopterin:NADP+ oxidoreductase (rxn01314_c), EC 1.5.1.34
   NADPH + H+ + Dihydrobiopterin <-> NADP + Tetrahydrobiopterin  (cytosol)
   Genes: 47715_._173_._peg_._611

3. 7,8-dihydropteroate:L-glutamate ligase (ADP-forming) (rxn01603_c), EC 6.3.2.12, 6.3.2.17
   ATP + L-Glutamate + Dihydropteroate -> ADP + Phosphate + H+ + Dihydrofolate  (cytosol)
   Genes: 47715_._173_._peg_._1815 and 47715_._173_._peg_._1815

4. Tetrahydrofolate:L-glutamate gamma-ligase (ADP-forming) (rxn00689_c), EC 6.3.2.17
   ATP + L-Glutamate + Tetrahydrofolate -> ADP + Phosphate + H+ + THF-L-glutamate  (cytosol)
   Genes: 47715_._173_._peg_._1815 and 47715_._173_._peg_._1815

Genes: 47715_._173_._peg_._611, 47715_._173_._peg_._1815